De Novo Triacylglycerol Biosynthesis TG(i-21:0/20:0/a-13:0) (PW166209)

Organism: Bos taurus
Category: Metabolic
Propagated by homology from PW041886

Description:
A triglyceride (TG, triacylglycerol, TAG, or triacylglyceride) is an ester derived from glycerol and three fatty acids. Triglycerides are the main constituents of body fat in humans and other animals, as well as vegetable fat. They are also present in the blood to enable the bidirectional transference of adipose fat and blood glucose from the liver, and are a major component of human skin oils. (Wikipedia) De novo biosynthesis of triglycerides is also known as the phosphatidic acid pathway, and it is mainly associated with the liver and adipose tissue. All membrane-localized enzymes are coloured dark green in the image. First, dihydroxyacetone phosphate (or glycerone phosphate) from glycolysis is used by the cytosolic enzyme glycerol-3-phosphate dehydrogenase [NAD(+)] to synthesize sn-glycerol 3-phosphate. Second, the mitochondrial outer membrane enzyme glycerol-3-phosphate acyltransferase esterifies an acyl-group to the sn-1 position of sn-glycerol 3-phosphate to form 1-acyl-sn-glycerol 3-phosphate (lysophosphatidic acid or LPA). The next three steps are localized to the endoplasmic reticulum membrane. The enzyme 1-acyl-sn-glycerol-3-phosphate acyltransferase converts LPA into phosphatidic acid (1,2-diacyl-sn-glycerol 3-phosphate) by esterifying an acyl-group to the sn-2 position of the glycerol backbone. Next, magnesium-dependent phosphatidate phosphatase catalyzes the conversion of phosphatidic acid into diacylglycerol. Last, the enzyme diacylglycerol O-acyltransferase synthesizes triacylglycerol from diacylglycerol and a fatty acyl-CoA.

Proteins:
Glycerol-3-phosphate dehydrogenase [NAD(+)], cytoplasmic (GPD1, Q5EA88)

Metabolites:
Anteisotridecanoyl-CoA; Coenzyme A; DG(i-21:0/20:0/0:0); Dihydroxyacetone phosphate; Eicosanoyl-CoA; Glycerol 3-phosphate; Hydrogen Ion; Isoheneicosanoyl-CoA; LysoPA(i-21:0/0:0); NAD; NADH; PA(i-21:0/20:0); Phosphate; TG(i-21:0/20:0/a-13:0); Water

Reactions among these elements:
1. Dihydroxyacetone phosphate + NADH => Glycerol 3-phosphate + NAD; catalyst: Glycerol-3-phosphate dehydrogenase [NAD(+)], cytoplasmic (GPD1)
2. Isoheneicosanoyl-CoA + Glycerol 3-phosphate => Coenzyme A + LysoPA(i-21:0/0:0); catalyst: Glycerol-3-phosphate acyltransferase (GNPAT)
3. LysoPA(i-21:0/0:0) + Eicosanoyl-CoA => Coenzyme A + PA(i-21:0/20:0); catalyst: 1-Acyl-sn-glycerol-3-phosphate acyltransferase
4. PA(i-21:0/20:0) + Water => DG(i-21:0/20:0/0:0) + Phosphate; catalyst: Phosphatidate phosphatase
5. DG(i-21:0/20:0/0:0) + Anteisotridecanoyl-CoA => TG(i-21:0/20:0/a-13:0) + Coenzyme A; catalyst: Diacylglycerol O-acyltransferase